Path2Models BMID000000140576: Aminobenzoate degradation
Organism: Salmonella typhimurium (strain ATCC 68169 / UK-1)
4 reactions and 5 genes.
The model assigns no subsystems; reactions are grouped by the KEGG pathway of their KEGG reaction, so a group may be only a fragment of its pathway. Arrows are two-way because the pipeline did not curate directions.

1. (S)-3-Hydroxybutanoyl-CoA hydro-lyase (MNXR1863_i), EC 4.2.1.-, 4.2.1.116, 4.2.1.17, 4.2.1.55
   H2O + crotonoyl-CoA(4-) <=> (S)-3-hydroxybutanoyl-CoA(4-)  (intracellular)
   Genes: STMUK_2418 or STMUK_3967
   KEGG R03026

2. 4-Nitrophenyl phosphate phosphohydrolase (MNXR6332_i), EC 3.1.3.1, 3.1.3.2, 3.1.3.41
   H2O + 4-nitrophenyl phosphate <=> H(+) + 4-nitrophenolate + phosphate  (intracellular)
   Genes: STMUK_4234 or STMUK_4303
   KEGG R03024

3. Benzoyl phosphate phosphohydrolase (MNXR59251_i), EC 3.6.1.7
   H2O + Benzoyl phosphate <=> 2 H(+) + benzoate + phosphate  (intracellular)
   Genes: STMUK_1052
   KEGG R01421

4. benzoate:CoA ligase (AMP-forming) (MNXR9744_i), EC 6.2.1.25
   diphosphate(3-) + AMP + benzoyl-CoA <=> CoA + benzoate + ATP  (intracellular)
   KEGG R01422

Genes: STMUK_2418, STMUK_3967, STMUK_4234, STMUK_4303, STMUK_1052